Riboflavin, FMN and FAD metabolism in Buchnera aphidicola str. APS (Acyrthosiphon pisum)
Subsystem of Buchnera_aphidicola_str._APS_(Acyrthosiphon_pisum)_SEED_model (yw595/SEED), a genome-scale metabolic model of Buchnera aphidicola str. APS (Acyrthosiphon pisum). It holds 8 reactions and 7 genes.

1. GTP 7,8-8,9-dihydrolase (pyrophosphate-forming), EC 3.5.4.25
   3 H2O + GTP => PPi + Formate + H+ + 2,5-Diamino-6-(5'-phosphoribosylamino)-4-pyrimidineone  (cytosol)
   Genes: peg.263

2. 2,5-Diamino-6-hydroxy-4-(5-phosphoribosylamino)-pyrimidine, EC 3.5.4.26
   H2O + H+ + 2,5-Diamino-6-(5'-phosphoribosylamino)-4-pyrimidineone => NH3 + 5-Amino-6--5-phosphoribosylaminouracil  (cytosol)
   Genes: peg.440 and peg.441

3. 5-amino-6-(5-phosphoribitylamino)uracil:NADP+ 1'-oxidoreductase, EC 1.1.1.193
   NADP + 5-Amino-6--5-phosphoribitylaminouracil <=> NADPH + H+ + 5-Amino-6--5-phosphoribosylaminouracil  (cytosol)
   Genes: peg.441

4. 3,4-Dihydroxy-2-butanone 4-phosphate synthase, EC 4.1.99.12
   D-Ribulose5-phosphate => Formate + H+ + 3-4-dihydroxy-2-butanone4-phosphate  (cytosol)
   Genes: peg.263 and peg.64

5. 6,7-Dimethyl-8-(1-D-ribityl)lumazine:6,7-dimethyl-8-(1-D-ribityl), EC 2.5.1.78
   4--1-D-Ribitylamino-5-aminouracil + 3-4-dihydroxy-2-butanone4-phosphate <=> 2 H2O + Phosphate + H+ + 6-7-Dimethyl-8--1-D-ribityllumazine  (cytosol)
   Genes: peg.438

6. 6,7-Dimethyl-8-(1-D-ribityl)lumazine:6,7-dimethyl-8-(1-D-ribityl), EC 2.5.1.9
   2 6-7-Dimethyl-8--1-D-ribityllumazine => Riboflavin + 4--1-D-Ribitylamino-5-aminouracil  (cytosol)
   Genes: peg.112

7. ATP:riboflavin 5'-phosphotransferase, EC 2.7.1.26
   ATP + Riboflavin <=> ADP + FMN  (cytosol)
   Genes: peg.150

8. ATP:FMN adenylyltransferase, EC 2.7.7.2
   ATP + FMN => PPi + FAD  (cytosol)
   Genes: peg.150